One subsystem of AGORA2 Staphylococcus aureus ST228 16035, a genome-scale metabolic model of Staphylococcus aureus ST228 16035, version 2.01: 157 reactions and 22 genes (part 2 of 2).

- CTP + proton + 1,2-diisopentadecanoyl-sn-glycerol 3-phosphate (13-methyl-tetradecanoyl, iso-C15) => CDP-1,2-diisopentadecanoylglycerol (13-methyl-tetradecanoyl, iso-C15) + Diphosphate in the cytosol. isopentadecanoyl-phosphatidate cytidylyltransferase (EC 2.7.7.41), encoded by Staphylococcus_aureus_ST228_16035__.RAST.CDS.1131.
- CDP-1,2-diisopentadecanoylglycerol (13-methyl-tetradecanoyl, iso-C15) + Glycerol 3-phosphate => CMP + proton + Phosphatidylglycerophosphate (13-methyltetradecanoyl, iso-C15) in the cytosol. isopentadecanoyl-CDPdiacylglycerolsn-glycerol-3-phosphate 3-phosphatidyltransferase (EC 2.7.8.5), encoded by Staphylococcus_aureus_ST228_16035__.RAST.CDS.1153.
- Glycerol 3-phosphate + proton + fa6coa,Iso-C16:0 CoA Isohexadecanoyl-CoA => 1-isohexadecanoyl-sn-glycerol 3-phosphate (14-methyl-pentadecanoyl, iso-C16) + Coenzyme A in the cytosol. isohexadecanoyl-glycerol-3-phosphate O-acyltransferase (EC 2.3.1.15), encoded by Staphylococcus_aureus_ST228_16035__.RAST.CDS.1098 and Staphylococcus_aureus_ST228_16035__.RAST.CDS.1225.
- 1-isohexadecanoyl-sn-glycerol 3-phosphate (14-methyl-pentadecanoyl, iso-C16) + fa6coa,Iso-C16:0 CoA Isohexadecanoyl-CoA => Coenzyme A + proton + 1,2-diisohexadecanoyl-sn-glycerol 3-phosphate (14-methyl-pentadecanoyl, iso-C16) in the cytosol. isohexadecanoyl-1-acylglycerol-3-phosphate O-acyltransferase (EC 2.3.1.51), encoded by Staphylococcus_aureus_ST228_16035__.RAST.CDS.1598.
- CTP + proton + 1,2-diisohexadecanoyl-sn-glycerol 3-phosphate (14-methyl-pentadecanoyl, iso-C16) => CDP-1,2-diisohexadecanoylglycerol (14-methyl-pentadecanoyl, iso-C16) + Diphosphate in the cytosol. isohexadecanoyl-phosphatidate cytidylyltransferase (EC 2.7.7.41), encoded by Staphylococcus_aureus_ST228_16035__.RAST.CDS.1131.
- CDP-1,2-diisohexadecanoylglycerol (14-methyl-pentadecanoyl, iso-C16) + Glycerol 3-phosphate => CMP + proton + Phosphatidylglycerophosphate (14-methylpentadecanoyl, iso-C16) in the cytosol. isohexadecanoyl-CDPdiacylglycerolsn-glycerol-3-phosphate 3-phosphatidyltransferase (EC 2.7.8.5), encoded by Staphylococcus_aureus_ST228_16035__.RAST.CDS.1153.
- Glycerol 3-phosphate + fa11coa, Iso-C17:0 CoA Isoheptadecanoyl-CoA => 1-isoheptadecanoyl-sn-glycerol 3-phosphate (15-methyl-hexadecanoyl, iso-C17) + Coenzyme A in the cytosol. isoheptadecanoyl-glycerol-3-phosphate O-acyltransferase (EC 2.3.1.15), encoded by Staphylococcus_aureus_ST228_16035__.RAST.CDS.1225 and Staphylococcus_aureus_ST228_16035__.RAST.CDS.1098.
- 1-isoheptadecanoyl-sn-glycerol 3-phosphate (15-methyl-hexadecanoyl, iso-C17) + fa11coa, Iso-C17:0 CoA Isoheptadecanoyl-CoA => Coenzyme A + 1,2-diisoheptadecanoyl-sn-glycerol 3-phosphate (15-methyl-hexadecanoyl, iso-C17) in the cytosol. isoheptadecanoyl-1-acylglycerol-3-phosphate O-acyltransferase (EC 2.3.1.51), encoded by Staphylococcus_aureus_ST228_16035__.RAST.CDS.1598.
- CTP + proton + 1,2-diisoheptadecanoyl-sn-glycerol 3-phosphate (15-methyl-hexadecanoyl, iso-C17) => CDP-1,2-diisoheptadecanoylglycerol (15-methyl-hexadecanoyl, iso-C17) + Diphosphate in the cytosol. isoheptadecanoyl-phosphatidate cytidylyltransferase (EC 2.7.7.41), encoded by Staphylococcus_aureus_ST228_16035__.RAST.CDS.1131.
- CDP-1,2-diisoheptadecanoylglycerol (15-methyl-hexadecanoyl, iso-C17) + Glycerol 3-phosphate => CMP + proton + Phosphatidylglycerophosphate (15-methyl-hexadecanoyl, iso-C17) in the cytosol. isoheptadecanoyl-CDPdiacylglycerolsn-glycerol-3-phosphate 3-phosphatidyltransferase (EC 2.7.8.5), encoded by Staphylococcus_aureus_ST228_16035__.RAST.CDS.1153.
- Water + Phosphatidylglycerophosphate (15-methyl-hexadecanoyl, iso-C17) => Phosphatidylglycerol (15-methyl-hexadecanoyl, iso-C17) + hydrogenphosphate in the cytosol. isoheptadecanoyl-Phosphatidylglycerophosphate phosphohydrolase (EC 3.1.3.27), no gene assigned.
- CDP-1,2-diisoheptadecanoylglycerol (15-methyl-hexadecanoyl, iso-C17) + L-serine => CMP + proton + Phosphatidylserine (15-methyl-hexadecanoyl, iso-C17) in the cytosol. isoheptadecanoyl-CDPdiacylglycerol-serine O-phosphatidyltransferase (EC 2.7.8.8), no gene assigned.
- proton + Phosphatidylserine (15-methyl-hexadecanoyl, iso-C17) => Carbon dioxide + Phosphatidylethanolamine (15-methyl-hexadecanoyl, iso-C17) in the cytosol. isoheptadecanoyl-phosphatidylserine decarboxylase (EC 4.1.1.65), no gene assigned.
- CTP + Glycerol 3-phosphate + proton => CDPglycerol + Diphosphate in the cytosol. glycerol-3-phosphate cytidylyltransferase (EC 2.7.7.39), encoded by Staphylococcus_aureus_ST228_16035__.RAST.CDS.592.
- Glycerol 3-phosphate + Nicotinamide adenine dinucleotide <=> Dihydroxyacetone phosphate + proton + Nicotinamide adenine dinucleotide - reduced in the cytosol. Glycerol-3-Phosphate Dehydrogenase (NAD) (EC 1.1.1.94), encoded by Staphylococcus_aureus_ST228_16035__.RAST.CDS.1345.
- Dihydroxyacetone phosphate + Water => glycerone + hydrogenphosphate in the cytosol. Alkaline Phosphatase (EC 3.1.3.1), encoded by Staphylococcus_aureus_ST228_16035__.RAST.CDS.2484.
- Glycerol 3-phosphate + Nicotinamide adenine dinucleotide phosphate => Dihydroxyacetone phosphate + proton + Nicotinamide adenine dinucleotide phosphate - reduced in the cytosol. glycerol-3-phosphate dehydrogenase (NADP) (EC 1.1.1.94), encoded by Staphylococcus_aureus_ST228_16035__.RAST.CDS.1345.
- Glycerol 3-phosphate + Ubiquinone-8 => Dihydroxyacetone phosphate + Ubiquinol-8 in the cytosol. glycerol-3-phosphate dehydrogenase (ubiquinone-8) (EC 1.1.99.5), encoded by Staphylococcus_aureus_ST228_16035__.RAST.CDS.1170.
- Glycerol 3-phosphate + Menaquinone 8 => Dihydroxyacetone phosphate + Menaquinol 8 in the cytosol. glycerol-3-phosphate dehydrogenase (menaquinone-8) (EC 1.1.99.5), encoded by Staphylococcus_aureus_ST228_16035__.RAST.CDS.1170.
- 2-Demethylmenaquinone 8 + Glycerol 3-phosphate => 2-Demethylmenaquinol 8 + Dihydroxyacetone phosphate in the cytosol. glycerol-3-phosphate dehydrogenase (demethylmenaquinone-8) (EC 1.1.99.5), encoded by Staphylococcus_aureus_ST228_16035__.RAST.CDS.1170.
- Flavin adenine dinucleotide oxidized + Glycerol 3-phosphate => Dihydroxyacetone phosphate + Flavin adenine dinucleotide reduced in the cytosol. glycerol 3 phosphate dehydrogenase FAD irreversible, encoded by Staphylococcus_aureus_ST228_16035__.RAST.CDS.1170.
- CDP-1,2-dioctadecanoylglycerol + L-serine => CMP + proton + phosphatidylserine (dioctadecanoyl, n-C18:0) in the cytosol. Phosphatidylserine syntase (n-C18:0) (EC 2.7.8.8), no gene assigned.
- proton + phosphatidylserine (dioctadecanoyl, n-C18:0) => Carbon dioxide + phosphatidylethanolamine (dioctadecanoyl, n-C18:0) in the cytosol. Phosphatidylserine decarboxylase (n-C18:0) (EC 4.1.1.65), no gene assigned.
- 1,2-Dianteisopentadecanoyl-sn-glycerol + UDPglucose <=> proton + Monoglucosyl-1,2 dianteisopentadecanoylglycerol + UDP in the cytosol. anteisopentadecanoyl-UDP-glucosyltransferase (monoglucosyl), encoded by Staphylococcus_aureus_ST228_16035__.RAST.CDS.883.
- Monoglucosyl-1,2 dianteisopentadecanoylglycerol + UDPglucose <=> Diglucosyl-1,2 dianteisopentadecanoylglycerol + proton + UDP in the cytosol. anteisopentadecanoyl-UDP-glucosyltransferase (diglucosyl), encoded by Staphylococcus_aureus_ST228_16035__.RAST.CDS.883.
- ATP + Coenzyme A + Pimelate => AMP + Pimeloyl-CoA + Diphosphate in the cytosol. 6-carboxyhexanoate-CoA ligase (EC 6.2.1.14), no gene assigned.
- 1,2-Diacyl-sn-glycerol (didodecanoyl, n-C12:0) + ATP => ADP + proton + 1,2-didodecanoyl-sn-glycerol 3-phosphate in the cytosol. diacylglycerol kinase (n-C12:0) (EC 2.7.1.107), encoded by Staphylococcus_aureus_ST228_16035__.RAST.CDS.1443.
- 1,2-Diacyl-sn-glycerol (ditetradecanoyl, n-C14:0) + ATP => ADP + proton + 1,2-ditetradecanoyl-sn-glycerol 3-phosphate in the cytosol. diacylglycerol kinase (n-C14:0) (EC 2.7.1.107), encoded by Staphylococcus_aureus_ST228_16035__.RAST.CDS.1443.
- 1,2-Diacyl-sn-glycerol (ditetradec-7-enoyl, n-C14:1) + ATP => ADP + proton + 1,2-ditetradec-7-enoyl-sn-glycerol 3-phosphate in the cytosol. diacylglycerol kinase (n-C14:1) (EC 2.7.1.107), encoded by Staphylococcus_aureus_ST228_16035__.RAST.CDS.1443.
- 1,2-Diacyl-sn-glycerol (dihexadecanoyl, n-C16:0) + ATP => ADP + proton + 1,2-dihexadecanoyl-sn-glycerol 3-phosphate in the cytosol. diacylglycerol kinase (n-C16:0) (EC 2.7.1.107), encoded by Staphylococcus_aureus_ST228_16035__.RAST.CDS.1443.
- 1,2-Diacyl-sn-glycerol (dihexadec-9-enoyl, n-C16:1) + ATP => ADP + proton + 1,2-dihexadec-9-enoyl-sn-glycerol 3-phosphate in the cytosol. diacylglycerol kinase (n-C16:1) (EC 2.7.1.107), encoded by Staphylococcus_aureus_ST228_16035__.RAST.CDS.1443.
- 1,2-Diacyl-sn-glycerol (dioctadecanoyl, n-C18:0) + ATP => ADP + proton + 1,2-dioctadecanoyl-sn-glycerol 3-phosphate in the cytosol. diacylglycerol kinase (n-C18:0) (EC 2.7.1.107), encoded by Staphylococcus_aureus_ST228_16035__.RAST.CDS.1443.
- 1,2-Diacyl-sn-glycerol (dioctadec-11-enoyl, n-C18:1) + ATP => ADP + proton + 1,2-dioctadec-11-enoyl-sn-glycerol 3-phosphate in the cytosol. diacylglycerol kinase (n-C18:1) (EC 2.7.1.107), encoded by Staphylococcus_aureus_ST228_16035__.RAST.CDS.1443.
- sn-Glycero-3-phosphocholine + Water => Choline + Glycerol 3-phosphate + proton in the cytosol. Glycerophosphodiester Phosphodiesterase (Glycerophosphocholine) (EC 3.1.4.2, 3.1.4.46), encoded by (Staphylococcus_aureus_ST228_16035__.RAST.CDS.28 or Staphylococcus_aureus_ST228_16035__.RAST.CDS.985) or (Staphylococcus_aureus_ST228_16035__.RAST.CDS.198 or Staphylococcus_aureus_ST228_16035__.RAST.CDS.1592 or Staphylococcus_aureus_ST228_16035__.RAST.CDS.825).
- 1,2-Dianteisoheptadecanoyl-sn-glycerol + ATP => ADP + proton + 1,2-dianteisoheptadecanoyl-sn-glycerol 3-phosphate (14-methyl-hexadecanoyl, anteiso-C17) in the cytosol. anteisoheptadecanoyl-Diacylglycerol kinase (EC 2.7.1.107), encoded by Staphylococcus_aureus_ST228_16035__.RAST.CDS.1443.
- 1,2-Dianteisopentadecanoyl-sn-glycerol + ATP => ADP + proton + 1,2-dianteisopentadecanoyl-sn-glycerol 3-phosphate (12-methyl-tetradecanoyl, anteiso-C15) in the cytosol. anteisopentadecanoyl-Diacylglycerol kinase (EC 2.7.1.107), encoded by Staphylococcus_aureus_ST228_16035__.RAST.CDS.1443.
- 1,2-Diisoheptadecanoyl-sn-glycerol + ATP => ADP + proton + 1,2-diisoheptadecanoyl-sn-glycerol 3-phosphate (15-methyl-hexadecanoyl, iso-C17) in the cytosol. isoheptadecanoyl-Diacylglycerol kinase (EC 2.7.1.107), encoded by Staphylococcus_aureus_ST228_16035__.RAST.CDS.1443.
- 1,2-Diisohexadecanoyl-sn-glycerol + ATP => ADP + proton + 1,2-diisohexadecanoyl-sn-glycerol 3-phosphate (14-methyl-pentadecanoyl, iso-C16) in the cytosol. isohexadecanoyl-Diacylglycerol kinase (EC 2.7.1.107), encoded by Staphylococcus_aureus_ST228_16035__.RAST.CDS.1443.
- 1,2-Diisopentadecanoyl-sn-glycerol + ATP => ADP + proton + 1,2-diisopentadecanoyl-sn-glycerol 3-phosphate (13-methyl-tetradecanoyl, iso-C15) in the cytosol. isopentadecanoyl-Diacylglycerol kinase (EC 2.7.1.107), encoded by Staphylococcus_aureus_ST228_16035__.RAST.CDS.1443.
- 1,2-Diisotetradecanoyl-sn-glycerol + ATP => ADP + proton + 1,2-diisotetradecanoyl-sn-glycerol 3-phosphate (12-methyl-tridecanoyl, iso-C14) in the cytosol. isotetradecanoyl-Diacylglycerol kinase (EC 2.7.1.107), encoded by Staphylococcus_aureus_ST228_16035__.RAST.CDS.1443.
- 1-Acyl-sn-glycero-3-phosphoethanolamine (n-C12:0) + Water => laurate + sn-Glycero-3-phosphoethanolamine + proton in the cytosol. Lysophospholipase L1 (2-acylglycerophosphoethanolamine, n-C12:0) (EC 3.1.1.5), encoded by Staphylococcus_aureus_ST228_16035__.RAST.CDS.1634 or Staphylococcus_aureus_ST228_16035__.RAST.CDS.1171.
- sn-Glycero-3-phosphoethanolamine + Water => Ethanolamine + Glycerol 3-phosphate + proton in the cytosol. Glycerophosphodiester phosphodiesterase (Glycerophosphoethanolamine) (EC 3.1.4.46), encoded by (Staphylococcus_aureus_ST228_16035__.RAST.CDS.985 or Staphylococcus_aureus_ST228_16035__.RAST.CDS.28) or (Staphylococcus_aureus_ST228_16035__.RAST.CDS.198 or Staphylococcus_aureus_ST228_16035__.RAST.CDS.825 or Staphylococcus_aureus_ST228_16035__.RAST.CDS.1592).
- 1-Acyl-sn-glycero-3-phosphoethanolamine (n-C14:0) + Water => sn-Glycero-3-phosphoethanolamine + proton + tetradecanoate (n-C14:0) in the cytosol. Lysophospholipase L1 (2-acylglycerophosphoethanolamine, n-C14:0) (EC 3.1.1.5), encoded by Staphylococcus_aureus_ST228_16035__.RAST.CDS.1171 or Staphylococcus_aureus_ST228_16035__.RAST.CDS.1634.
- 1-Acyl-sn-glycero-3-phosphoethanolamine (n-C14:1) + Water => sn-Glycero-3-phosphoethanolamine + proton + tetradecenoate (n-C14:1) in the cytosol. Lysophospholipase L1 (2-acylglycerophosphoethanolamine, n-C14:1) (EC 3.1.1.5), encoded by Staphylococcus_aureus_ST228_16035__.RAST.CDS.1634 or Staphylococcus_aureus_ST228_16035__.RAST.CDS.1171.
- 1-Acyl-sn-glycero-3-phosphoethanolamine (n-C16:0) + Water => sn-Glycero-3-phosphoethanolamine + proton + Hexadecanoate (n-C16:0) in the cytosol. Lysophospholipase L1 (2-acylglycerophosphoethanolamine, n-C16:0) (EC 3.1.1.5), encoded by Staphylococcus_aureus_ST228_16035__.RAST.CDS.1171 or Staphylococcus_aureus_ST228_16035__.RAST.CDS.1634.
- 1-Acyl-sn-glycero-3-phosphoethanolamine (n-C16:1) + Water => sn-Glycero-3-phosphoethanolamine + proton + Hexadecenoate (n-C16:1) in the cytosol. Lysophospholipase L1 (2-acylglycerophosphoethanolamine, n-C16:1) (EC 3.1.1.5), encoded by Staphylococcus_aureus_ST228_16035__.RAST.CDS.1634 or Staphylococcus_aureus_ST228_16035__.RAST.CDS.1171.
- 1-Acyl-sn-glycero-3-phosphoethanolamine (n-C18:0) + Water => sn-Glycero-3-phosphoethanolamine + proton + octadecanoate (n-C18:0) in the cytosol. Lysophospholipase L1 (2-acylglycerophosphoethanolamine, n-C18:0) (EC 3.1.1.5), encoded by Staphylococcus_aureus_ST228_16035__.RAST.CDS.1171 or Staphylococcus_aureus_ST228_16035__.RAST.CDS.1634.
- 1-Acyl-sn-glycero-3-phosphoethanolamine (n-C18:1) + Water => sn-Glycero-3-phosphoethanolamine + proton + octadecenoate (n-C18:1) in the cytosol. Lysophospholipase L1 (2-acylglycerophosphoethanolamine, n-C18:1) (EC 3.1.1.5), encoded by Staphylococcus_aureus_ST228_16035__.RAST.CDS.1171 or Staphylococcus_aureus_ST228_16035__.RAST.CDS.1634.
- 1-Acyl-sn-glycero-3-phosphoglycerol (n-C12:0) + Water => laurate + Glycerophosphoglycerol + proton in the cytosol. Lysophospholipase L1 (2-acylglycerophosphoglycerol, n-C12:0) (EC 3.1.1.5), encoded by Staphylococcus_aureus_ST228_16035__.RAST.CDS.1171 or Staphylococcus_aureus_ST228_16035__.RAST.CDS.1634.
- Glycerophosphoglycerol + Water => Glycerol 3-phosphate + Glycerol + proton in the cytosol. Glycerophosphodiester phosphodiesterase (Glycerophosphoglycerol) (EC 3.1.4.46), encoded by (Staphylococcus_aureus_ST228_16035__.RAST.CDS.28 or Staphylococcus_aureus_ST228_16035__.RAST.CDS.985) or (Staphylococcus_aureus_ST228_16035__.RAST.CDS.198 or Staphylococcus_aureus_ST228_16035__.RAST.CDS.1592 or Staphylococcus_aureus_ST228_16035__.RAST.CDS.825).
- 1-Acyl-sn-glycero-3-phosphoglycerol (n-C14:0) + Water => Glycerophosphoglycerol + proton + tetradecanoate (n-C14:0) in the cytosol. Lysophospholipase L1 (2-acylglycerophosphoglycerol, n-C14:0) (EC 3.1.1.5), encoded by Staphylococcus_aureus_ST228_16035__.RAST.CDS.1634 or Staphylococcus_aureus_ST228_16035__.RAST.CDS.1171.
- 1-Acyl-sn-glycero-3-phosphoglycerol (n-C14:1) + Water => Glycerophosphoglycerol + proton + tetradecenoate (n-C14:1) in the cytosol. Lysophospholipase L1 (2-acylglycerophosphoglycerol, n-C14:1) (EC 3.1.1.5), encoded by Staphylococcus_aureus_ST228_16035__.RAST.CDS.1171 or Staphylococcus_aureus_ST228_16035__.RAST.CDS.1634.
- 1-Acyl-sn-glycero-3-phosphoglycerol (n-C16:0) + Water => Glycerophosphoglycerol + proton + Hexadecanoate (n-C16:0) in the cytosol. Lysophospholipase L1 (2-acylglycerophosphoglycerol, n-C16:0) (EC 3.1.1.5), encoded by Staphylococcus_aureus_ST228_16035__.RAST.CDS.1634 or Staphylococcus_aureus_ST228_16035__.RAST.CDS.1171.
- 1-Acyl-sn-glycero-3-phosphoglycerol (n-C16:1) + Water => Glycerophosphoglycerol + proton + Hexadecenoate (n-C16:1) in the cytosol. Lysophospholipase L1 (2-acylglycerophosphoglycerol, n-C16:1) (EC 3.1.1.5), encoded by Staphylococcus_aureus_ST228_16035__.RAST.CDS.1634 or Staphylococcus_aureus_ST228_16035__.RAST.CDS.1171.
- 1-Acyl-sn-glycero-3-phosphoglycerol (n-C18:0) + Water => Glycerophosphoglycerol + proton + octadecanoate (n-C18:0) in the cytosol. Lysophospholipase L1 (2-acylglycerophosphoglycerol, n-C18:0) (EC 3.1.1.5), encoded by Staphylococcus_aureus_ST228_16035__.RAST.CDS.1634 or Staphylococcus_aureus_ST228_16035__.RAST.CDS.1171.
- 1-Acyl-sn-glycero-3-phosphoglycerol (n-C18:1) + Water => Glycerophosphoglycerol + proton + octadecenoate (n-C18:1) in the cytosol. Lysophospholipase L1 (2-acylglycerophosphoglycerol, n-C18:1) (EC 3.1.1.5), encoded by Staphylococcus_aureus_ST228_16035__.RAST.CDS.1171 or Staphylococcus_aureus_ST228_16035__.RAST.CDS.1634.
- 2-dodecanoyl-sn-glycerol 3-phosphate + Water => laurate + Glycerol 3-phosphate + 2 proton in the cytosol. Lysophospholipase L2 (2-acylglycerophosphotidate, n-C12:0) (EC 3.1.1.5), encoded by Staphylococcus_aureus_ST228_16035__.RAST.CDS.1634 or Staphylococcus_aureus_ST228_16035__.RAST.CDS.1171.
- 2-tetradecanoyl-sn-glycerol 3-phosphate + Water => Glycerol 3-phosphate + 2 proton + tetradecanoate (n-C14:0) in the cytosol. Lysophospholipase L2 (2-acylglycerophosphotidate, n-C14:0) (EC 3.1.1.5), encoded by Staphylococcus_aureus_ST228_16035__.RAST.CDS.1171 or Staphylococcus_aureus_ST228_16035__.RAST.CDS.1634.
- 2-tetradec-7-enoyl-sn-glycerol 3-phosphate + Water => Glycerol 3-phosphate + 2 proton + tetradecenoate (n-C14:1) in the cytosol. Lysophospholipase L2 (2-acylglycerophosphotidate, n-C14:1) (EC 3.1.1.5), encoded by Staphylococcus_aureus_ST228_16035__.RAST.CDS.1634 or Staphylococcus_aureus_ST228_16035__.RAST.CDS.1171.
- 2-hexadecanoyl-sn-glycerol 3-phosphate + Water => Glycerol 3-phosphate + 2 proton + Hexadecanoate (n-C16:0) in the cytosol. Lysophospholipase L2 (2-acylglycerophosphotidate, n-C16:0) (EC 3.1.1.5), encoded by Staphylococcus_aureus_ST228_16035__.RAST.CDS.1171 or Staphylococcus_aureus_ST228_16035__.RAST.CDS.1634.
- 2-hexadec-9-enoyl-sn-glycerol 3-phosphate + Water => Glycerol 3-phosphate + 2 proton + Hexadecenoate (n-C16:1) in the cytosol. Lysophospholipase L2 (2-acylglycerophosphotidate, n-C16:1) (EC 3.1.1.5), encoded by Staphylococcus_aureus_ST228_16035__.RAST.CDS.1634 or Staphylococcus_aureus_ST228_16035__.RAST.CDS.1171.
- 2-octadecanoyl-sn-glycerol 3-phosphate + Water => Glycerol 3-phosphate + 2 proton + octadecanoate (n-C18:0) in the cytosol. Lysophospholipase L2 (2-acylglycerophosphotidate, n-C18:0) (EC 3.1.1.5), encoded by Staphylococcus_aureus_ST228_16035__.RAST.CDS.1634 or Staphylococcus_aureus_ST228_16035__.RAST.CDS.1171.
- 2-octadec-11-enoyl-sn-glycerol 3-phosphate + Water => Glycerol 3-phosphate + 2 proton + octadecenoate (n-C18:1) in the cytosol. Lysophospholipase L2 (2-acylglycerophosphotidate, n-C18:1) (EC 3.1.1.5), encoded by Staphylococcus_aureus_ST228_16035__.RAST.CDS.1634 or Staphylococcus_aureus_ST228_16035__.RAST.CDS.1171.
- 2-Acyl-sn-glycero-3-phosphoethanolamine (n-C12:0) + Water => laurate + sn-Glycero-3-phosphoethanolamine + proton in the cytosol. Lysophospholipase L2 (2-acylglycerophosphoethanolamine, n-C12:0) (EC 3.1.1.5), encoded by Staphylococcus_aureus_ST228_16035__.RAST.CDS.1171 or Staphylococcus_aureus_ST228_16035__.RAST.CDS.1634.
- 2-Acyl-sn-glycero-3-phosphoethanolamine (n-C14:0) + Water => sn-Glycero-3-phosphoethanolamine + proton + tetradecanoate (n-C14:0) in the cytosol. Lysophospholipase L2 (2-acylglycerophosphoethanolamine, n-C14:0) (EC 3.1.1.5), encoded by Staphylococcus_aureus_ST228_16035__.RAST.CDS.1634 or Staphylococcus_aureus_ST228_16035__.RAST.CDS.1171.
- 2-Acyl-sn-glycero-3-phosphoethanolamine (n-C14:1) + Water => sn-Glycero-3-phosphoethanolamine + proton + tetradecenoate (n-C14:1) in the cytosol. Lysophospholipase L2 (2-acylglycerophosphoethanolamine, n-C14:1) (EC 3.1.1.5), encoded by Staphylococcus_aureus_ST228_16035__.RAST.CDS.1171 or Staphylococcus_aureus_ST228_16035__.RAST.CDS.1634.
- 2-Acyl-sn-glycero-3-phosphoethanolamine (n-C16:0) + Water => sn-Glycero-3-phosphoethanolamine + proton + Hexadecanoate (n-C16:0) in the cytosol. Lysophospholipase L2 (2-acylglycerophosphoethanolamine, n-C16:0) (EC 3.1.1.5), encoded by Staphylococcus_aureus_ST228_16035__.RAST.CDS.1171 or Staphylococcus_aureus_ST228_16035__.RAST.CDS.1634.
- 2-Acyl-sn-glycero-3-phosphoethanolamine (n-C16:1) + Water => sn-Glycero-3-phosphoethanolamine + proton + Hexadecenoate (n-C16:1) in the cytosol. Lysophospholipase L2 (2-acylglycerophosphoethanolamine, n-C16:1) (EC 3.1.1.5), encoded by Staphylococcus_aureus_ST228_16035__.RAST.CDS.1634 or Staphylococcus_aureus_ST228_16035__.RAST.CDS.1171.
- 2-Acyl-sn-glycero-3-phosphoethanolamine (n-C18:0) + Water => sn-Glycero-3-phosphoethanolamine + proton + octadecanoate (n-C18:0) in the cytosol. Lysophospholipase L2 (2-acylglycerophosphoethanolamine, n-C18:0) (EC 3.1.1.5), encoded by Staphylococcus_aureus_ST228_16035__.RAST.CDS.1634 or Staphylococcus_aureus_ST228_16035__.RAST.CDS.1171.
- 2-Acyl-sn-glycero-3-phosphoethanolamine (n-C18:1) + Water => sn-Glycero-3-phosphoethanolamine + proton + octadecenoate (n-C18:1) in the cytosol. Lysophospholipase L2 (2-acylglycerophosphoethanolamine, n-C18:1) (EC 3.1.1.5), encoded by Staphylococcus_aureus_ST228_16035__.RAST.CDS.1171 or Staphylococcus_aureus_ST228_16035__.RAST.CDS.1634.
- 2-Acyl-sn-glycero-3-phosphoglycerol (n-C12:0) + Water => laurate + Glycerophosphoglycerol + proton in the cytosol. Lysophospholipase L2 (2-acylglycerophosphoglycerol, n-C12:0) (EC 3.1.1.5), encoded by Staphylococcus_aureus_ST228_16035__.RAST.CDS.1171 or Staphylococcus_aureus_ST228_16035__.RAST.CDS.1634.
- 2-Acyl-sn-glycero-3-phosphoglycerol (n-C14:0) + Water => Glycerophosphoglycerol + proton + tetradecanoate (n-C14:0) in the cytosol. Lysophospholipase L2 (2-acylglycerophosphoglycerol, n-C14:0) (EC 3.1.1.5), encoded by Staphylococcus_aureus_ST228_16035__.RAST.CDS.1171 or Staphylococcus_aureus_ST228_16035__.RAST.CDS.1634.
- 2-Acyl-sn-glycero-3-phosphoglycerol (n-C14:1) + Water => Glycerophosphoglycerol + proton + tetradecenoate (n-C14:1) in the cytosol. Lysophospholipase L2 (2-acylglycerophosphoglycerol, n-C14:1) (EC 3.1.1.5), encoded by Staphylococcus_aureus_ST228_16035__.RAST.CDS.1634 or Staphylococcus_aureus_ST228_16035__.RAST.CDS.1171.
- 2-Acyl-sn-glycero-3-phosphoglycerol (n-C16:0) + Water => Glycerophosphoglycerol + proton + Hexadecanoate (n-C16:0) in the cytosol. Lysophospholipase L2 (2-acylglycerophosphoglycerol, n-C16:0) (EC 3.1.1.5), encoded by Staphylococcus_aureus_ST228_16035__.RAST.CDS.1634 or Staphylococcus_aureus_ST228_16035__.RAST.CDS.1171.
- 2-Acyl-sn-glycero-3-phosphoglycerol (n-C16:1) + Water => Glycerophosphoglycerol + proton + Hexadecenoate (n-C16:1) in the cytosol. Lysophospholipase L2 (2-acylglycerophosphoglycerol, n-C16:1) (EC 3.1.1.5), encoded by Staphylococcus_aureus_ST228_16035__.RAST.CDS.1171 or Staphylococcus_aureus_ST228_16035__.RAST.CDS.1634.
- 2-Acyl-sn-glycero-3-phosphoglycerol (n-C18:0) + Water => Glycerophosphoglycerol + proton + octadecanoate (n-C18:0) in the cytosol. Lysophospholipase L2 (2-acylglycerophosphoglycerol, n-C18:0) (EC 3.1.1.5), encoded by Staphylococcus_aureus_ST228_16035__.RAST.CDS.1634 or Staphylococcus_aureus_ST228_16035__.RAST.CDS.1171.
- 2-Acyl-sn-glycero-3-phosphoglycerol (n-C18:1) + Water => Glycerophosphoglycerol + proton + octadecenoate (n-C18:1) in the cytosol. Lysophospholipase L2 (2-acylglycerophosphoglycerol, n-C18:1) (EC 3.1.1.5), encoded by Staphylococcus_aureus_ST228_16035__.RAST.CDS.1634 or Staphylococcus_aureus_ST228_16035__.RAST.CDS.1171.

Subsystem: Glycerophospholipid metabolism